Cardiolipin Biosynthesis CL(i-13:0/i-17:0/i-12:0/a-15:0)[rac] (SMP0521753)

Organism: Mus musculus
Category: Metabolite Pathway / Metabolic

Description:
Cardiolipin (CL) is an important component of the inner mitochondrial membrane where it constitutes about 20% of the total lipid composition. It is essential for the optimal function of numerous enzymes that are involved in mitochondrial energy metabolism (Wikipedia). Cardiolipin biosynthesis occurs mainly in the mitochondria, but there also exists an alternative synthesis route for CDP-diacylglycerol that takes place in the endoplasmic reticulum. This second route may supplement this pathway. All membrane-localized enzymes are coloured dark green in the image. First, dihydroxyacetone phosphate (or glycerone phosphate) from glycolysis is used by the cytosolic enzyme glycerol-3-phosphate dehydrogenase [NAD(+)] to synthesize sn-glycerol 3-phosphate. Second, the mitochondrial outer membrane enzyme glycerol-3-phosphate acyltransferase esterifies an acyl-group to the sn-1 position of sn-glycerol 3-phosphate to form 1-acyl-sn-glycerol 3-phosphate (lysophosphatidic acid or LPA). Third, the enzyme 1-acyl-sn-glycerol-3-phosphate acyltransferase converts LPA into phosphatidic acid (PA or 1,2-diacyl-sn-glycerol 3-phosphate) by esterifying an acyl-group to the sn-2 position of the glycerol backbone. PA is then transferred to the inner mitochondrial membrane to continue cardiolipin synthesis. Fourth, magnesium-dependent phosphatidate cytidylyltransferase catalyzes the conversion of PA into CDP-diacylglycerol. Fifth, CDP-diacylglycerol--glycerol-3-phosphate 3-phosphatidyltransferase synthesizes phosphatidylglycerophosphate (PGP). Sixth, phosphatidylglycerophosphatase and protein-tyrosine phosphatase dephosphorylates PGP to form phosphatidylglycerol (PG). Last, cardiolipin synthase catalyzes the synthesis of cardiolipin by transferring a phosphatidyl group from a second CDP-diacylglycerol to PG. It requires a divalent metal cation cofactor.

References:
PMID 3027100, PMID 3755721, PMID 3015943, PMID 1721057, PMID 16682971, PMID 16141072